ModelinRefCondition_e4p (SystemsBioinformatics/cbmpy): Transport
Organism: an organism or community that the file does not name
35 reactions.
The model file names no subsystems; reactions are grouped by the subsystem or pathway that their identifiers have in BiGG, VMH, KEGG or MetaCyc, so a group may be only a fragment of its pathway.

1. ETOHtpp
   Ethanol [periplasm] <-> Ethanol [cytosol]

2. D-fructose transport in via proton symport (periplasm)
   H+ [periplasm] + D-Fructose [periplasm] -> H+ [cytosol] + D-Fructose [cytosol]

3. sucrose ABC transporter (periplasm)
   ATP [cytosol] + H2O [cytosol] + Sucrose [periplasm] -> ADP [cytosol] + H+ [cytosol] + Phosphate [cytosol] + Sucrose [cytosol]

4. pyruvate transport via diffusion (periplasm to cytosol)
   H+ [periplasm] + Pyruvate [periplasm] <-> H+ [cytosol] + Pyruvate [cytosol]

5. spermidine transport in via proton symport
   H+ [periplasm] + Spermidine [periplasm] -> H+ [cytosol] + Spermidine [cytosol]

6. alpha-ketoglutarate transport via diffusion (periplasm to cytosol)
   H+ [periplasm] + 2-Oxoglutarate [periplasm] <-> H+ [cytosol] + 2-Oxoglutarate [cytosol]

7. Cobalt (Co+2) ABC transporter (periplasm)
   ATP [cytosol] + H2O [cytosol] + Co2+ [periplasm] -> ADP [cytosol] + H+ [cytosol] + Phosphate [cytosol] + Co2+ [cytosol]

8. ARGDH
   H2O [cytosol] + L-Arginine [cytosol] + FAD [cytosol] -> Ammonium [cytosol] + 5-Guanidino-2-oxopentanoate [cytosol] + FADH2 [extracellular space]

9. Photon transport ext
   Photon [extracellular space] <-> Photon [periplasm]

10. Photon transport pp
   Photon [periplasm] <-> Photon [cytosol]

11. Copper (Cu+2) ABC transporter (periplasm)
   ATP [cytosol] + H2O [cytosol] + Cu2+ [periplasm] -> ADP [cytosol] + H+ [cytosol] + Phosphate [cytosol] + Cu2+ [cytosol]

12. Copper (Cu+2) ABC transporter (periplasm), EC 3.6.3, 3.6.3.4
   ATP [cytosol] + H2O [cytosol] + Cu2+ [cytosol] -> ADP [cytosol] + H+ [cytosol] + Phosphate [cytosol] + Cu2+ [thylakoid lumen]

13. Active co2 transporter facilitator (tilacoide)
   3 H+ [cytosol] + H2O [cytosol] + NADPH [cytosol] + Plastoquinone [thylakoid lumen] + CO2 [periplasm] -> NADP+ [cytosol] + Bicarbonate [cytosol] + 3 H+ [thylakoid lumen] + Plastoquinol [thylakoid lumen]

14. succinate transport via diffusion (periplasm to cytosol)
   H+ [periplasm] + Succinate [periplasm] <-> H+ [cytosol] + Succinate [cytosol]

15. SUCD2pp
   Plastoquinone [periplasm] + FADH2 [extracellular space] -> Plastoquinol [periplasm] + FAD [cytosol]

16. glycine transport via ABC system
   ATP [cytosol] + H2O [cytosol] + Glycine [periplasm] -> ADP [cytosol] + H+ [cytosol] + Phosphate [cytosol] + Glycine [cytosol]

17. Glucosylglycerol transport via diffusion (extracellular to periplasm)
   2-(beta-D-Glucosyl)-sn-glycerol [extracellular space] <-> 2-(beta-D-Glucosyl)-sn-glycerol [periplasm]

18. Glucosylglycerol ABC transporter (periplasm)
   ATP [cytosol] + H2O [cytosol] + 2-(beta-D-Glucosyl)-sn-glycerol [periplasm] -> ADP [cytosol] + H+ [cytosol] + Phosphate [cytosol] + 2-(beta-D-Glucosyl)-sn-glycerol [cytosol]

19. pyruvate transport via diffusion (periplasm to cytosol)
   H+ [periplasm] + Citrate [periplasm] <-> H+ [cytosol] + Citrate [cytosol]

20. SUCD2u
   Plastoquinone [thylakoid lumen] + FADH2 [extracellular space] -> Plastoquinol [thylakoid lumen] + FAD [cytosol]

21. Ni (Ni+2) transport via diffusion (extracellular to periplasm)
   nickel [extracellular space] <-> nickel [periplasm]

22. Nickle (Ni+2) ABC transporter (periplasm)
   ATP [cytosol] + H2O [cytosol] + nickel [periplasm] -> ADP [cytosol] + H+ [cytosol] + Phosphate [cytosol] + nickel [cytosol]

23. L-serine transport via ABC system (periplasm)
   ATP [cytosol] + H2O [cytosol] + L-Serine [periplasm] -> ADP [cytosol] + H+ [cytosol] + Phosphate [cytosol] + L-Serine [cytosol]

24. NDH2_pp
   H+ [cytosol] + NADH [cytosol] + Plastoquinone [periplasm] -> NAD+ [cytosol] + Plastoquinol [periplasm]

25. Malate transport via diffusion (periplasm to cytosol)
   H+ [periplasm] + L-Malate [periplasm] <-> H+ [cytosol] + L-Malate [cytosol]

26. Potasium transport via diffusion (extracellular to periplasm)
   potassium [extracellular space] <-> potassium [periplasm]

27. Potasium ireversible transport (periplasm)
   H+ [periplasm] + potassium [periplasm] -> H+ [cytosol] + potassium [cytosol]

28. TRAP system glutamate simport (periplasm)
   H+ [periplasm] + L-Glutamate [periplasm] -> H+ [cytosol] + L-Glutamate [cytosol]

29. fumarate transport via diffusion (periplasm to cytosol)
   H+ [periplasm] + Fumarate [periplasm] <-> H+ [cytosol] + Fumarate [cytosol]

30. Active co2 transporter facilitator (periplasm)
   3 H+ [cytosol] + H2O [cytosol] + NADPH [cytosol] + Plastoquinone [periplasm] + CO2 [periplasm] -> NADP+ [cytosol] + Bicarbonate [cytosol] + 3 H+ [periplasm] + Plastoquinol [periplasm]

31. O2 transport (diffusion), pp
   O2 [periplasm] <-> O2 [cytosol]

32. BiomassPept
   Peptidoglycan subunit of Synechocystis sp. PCC8603 [periplasm] + 0.83 ATP [cytosol] + 0.83 H2O [cytosol] -> 0.83 ADP [cytosol] + 0.83 Phosphate [cytosol] + 0.83 H+ [cytosol] + Biomass Peptidoglycan [periplasm]

33. 23DBtex
   butane-2,3-diol [extracellular space] <-> butane-2,3-diol [periplasm]

34. 23DBtpp
   butane-2,3-diol [periplasm] <-> butane-2,3-diol [cytosol]

35. iron (III) transport via ABC system, EC 3.6.3.30
   ATP [cytosol] + H2O [cytosol] + Fe3+ [periplasm] -> ADP [cytosol] + H+ [cytosol] + Phosphate [cytosol] + Fe3+ [cytosol]